Nicotinate and nicotinamide metabolism in an organism or community that the file does not name
Subsystem of Pseudomonas_E_qingdaonensis_S29_bc29_testmultiplegenomes (TheMEMOLab/SalmonMicrobialGenomeAtlas_SMGA), a genome-scale metabolic model of an organism or community that the file does not name. It holds 16 reactions and 27 genes.
The model file names no subsystems; reactions are grouped by the subsystem or pathway that their identifiers have in BiGG, VMH, KEGG or MetaCyc, so a group may be only a fragment of its pathway.

- H2O + NAD+ -> 2 H+ + AMP + NMN in the cytosol. NAD plus phosphohydrolase (EC 3.6.1.22, 3.6.1.9), encoded by Pseudomonas_E_qingdaonensis_S29_bc29__testmultiplegenomes.RAST.CDS.1163 or Pseudomonas_E_qingdaonensis_S29_bc29__testmultiplegenomes.RAST.CDS.1164.
- ATP + NMN -> Diphosphate + NAD+ in the cytosol. ATP nicotinamide nucleotide adenylyltransferase (EC 2.7.7.1, 2.7.7.18), encoded by Pseudomonas_E_qingdaonensis_S29_bc29__testmultiplegenomes.RAST.CDS.5669 or Pseudomonas_E_qingdaonensis_S29_bc29__testmultiplegenomes.RAST.CDS.5668.
- H2O + NMN <-> Ammonium + Nicotinate D-ribonucleotide in the cytosol. Nicotinamide D ribonucleotide amidohydrolase (EC 3.5.1.42), encoded by Pseudomonas_E_qingdaonensis_S29_bc29__testmultiplegenomes.RAST.CDS.3192.
- Diphosphate + Nicotinate D-ribonucleotide <-> 5-Phospho-alpha-D-ribose 1-diphosphate + Nicotinate in the cytosol. Nicotinate D ribonucleotide diphosphate phosphoribosyltransferase (EC 2.4.2.11), encoded by Pseudomonas_E_qingdaonensis_S29_bc29__testmultiplegenomes.RAST.CDS.4155.
- ATP + H2O + 5-Phospho-alpha-D-ribose 1-diphosphate + Nicotinate -> H+ + ADP + Phosphate + Diphosphate + Nicotinate D-ribonucleotide in the cytosol. nicotinic acid mononucleotide pyrophosphorylase (EC 2.4.2.11, 6.3.4.21), encoded by Pseudomonas_E_qingdaonensis_S29_bc29__testmultiplegenomes.RAST.CDS.4155.
- ATP + Nicotinate D-ribonucleotide <-> Diphosphate + Deamino-NAD+ in the cytosol. ATP nicotinamide nucleotide adenylyltransferase (EC 2.7.7.1, 2.7.7.18), encoded by Pseudomonas_E_qingdaonensis_S29_bc29__testmultiplegenomes.RAST.CDS.5669 or Pseudomonas_E_qingdaonensis_S29_bc29__testmultiplegenomes.RAST.CDS.5668.
- ATP + Ammonium + Deamino-NAD+ -> 2 H+ + Diphosphate + AMP + NAD+ in the cytosol. deamido NAD plus ammonia ligase AMP forming (EC 6.3.1.5, 6.3.5.1), encoded by Pseudomonas_E_qingdaonensis_S29_bc29__testmultiplegenomes.RAST.CDS.4157 or Pseudomonas_E_qingdaonensis_S29_bc29__testmultiplegenomes.RAST.CDS.4156.
- H2O + Nicotinate D-ribonucleotide -> Phosphate + Nicotinate D-ribonucleoside in the cytosol. Nicotinate D ribonucleotide phosphohydrolase (EC 3.1.3.5), encoded by Pseudomonas_E_qingdaonensis_S29_bc29__testmultiplegenomes.RAST.CDS.3269 or Pseudomonas_E_qingdaonensis_S29_bc29__testmultiplegenomes.RAST.CDS.2507 or (Pseudomonas_E_qingdaonensis_S29_bc29__testmultiplegenomes.RAST.CDS.5121 or Pseudomonas_E_qingdaonensis_S29_bc29__testmultiplegenomes.RAST.CDS.5122 or Pseudomonas_E_qingdaonensis_S29_bc29__testmultiplegenomes.RAST.CDS.3269).
- H+ + 5-Phospho-alpha-D-ribose 1-diphosphate + Quinolinate -> Diphosphate + CO2 + Nicotinate D-ribonucleotide in the cytosol. Nicotinate nucleotide pyrophosphate phosphoribosyltransferase carboxylating (EC 2.4.2.19), encoded by Pseudomonas_E_qingdaonensis_S29_bc29__testmultiplegenomes.RAST.CDS.3756.
- H2O + NMN -> Phosphate + N Ribosylnicotinamide in the cytosol. Nicotinamide ribonucleotide phosphohydrolase (EC 3.1.3.5), encoded by Pseudomonas_E_qingdaonensis_S29_bc29__testmultiplegenomes.RAST.CDS.2507 or Pseudomonas_E_qingdaonensis_S29_bc29__testmultiplegenomes.RAST.CDS.3269.
- ATP + N Ribosylnicotinamide -> H+ + ADP + NMN in the cytosol. ATP N ribosylnicotinamide 5 phosphotransferase (EC 2.7.1.22), encoded by Pseudomonas_E_qingdaonensis_S29_bc29__testmultiplegenomes.RAST.CDS.1583.
- ATP + NAD+ <-> H+ + ADP + NADP+ in the cytosol. ATP NAD plus 2 phosphotransferase (EC 2.7.1.23), encoded by Pseudomonas_E_qingdaonensis_S29_bc29__testmultiplegenomes.RAST.CDS.494 or Pseudomonas_E_qingdaonensis_S29_bc29__testmultiplegenomes.RAST.CDS.495.
- NAD+ + NADPH -> NADH + NADP+ in the cytosol. NADPH NAD plus oxidoreductase (EC 1.6.1.1, 1.6.1.2, 1.6.1.3), encoded by Pseudomonas_E_qingdaonensis_S29_bc29__testmultiplegenomes.RAST.CDS.4614 or (Pseudomonas_E_qingdaonensis_S29_bc29__testmultiplegenomes.RAST.CDS.616 or Pseudomonas_E_qingdaonensis_S29_bc29__testmultiplegenomes.RAST.CDS.615) or Pseudomonas_E_qingdaonensis_S29_bc29__testmultiplegenomes.RAST.CDS.4613 or (Pseudomonas_E_qingdaonensis_S29_bc29__testmultiplegenomes.RAST.CDS.4616 or Pseudomonas_E_qingdaonensis_S29_bc29__testmultiplegenomes.RAST.CDS.4615).
- O2 + L-Aspartate -> H+ + Hydrogen peroxide + Iminoaspartate in the cytosol. L aspartate oxygen oxidoreductase (EC 1.4.3.16), encoded by Pseudomonas_E_qingdaonensis_S29_bc29__testmultiplegenomes.RAST.CDS.6226 or Pseudomonas_E_qingdaonensis_S29_bc29__testmultiplegenomes.RAST.CDS.6227.
- Iminoaspartate + Dihydroxyacetone phosphate -> 2 H2O + Phosphate + Quinolinate in the cytosol. glycerone phosphate iminosuccinate alkyltransferase cyclizing (EC 2.5.1.72), encoded by Pseudomonas_E_qingdaonensis_S29_bc29__testmultiplegenomes.RAST.CDS.3090.
- H2O + Nicotinamide -> Ammonium + Nicotinate in the cytosol. Nicotinamide amidohydrolase (EC 3.5.1.19, 3.5.1.4), encoded by Pseudomonas_E_qingdaonensis_S29_bc29__testmultiplegenomes.RAST.CDS.3313 or Pseudomonas_E_qingdaonensis_S29_bc29__testmultiplegenomes.RAST.CDS.3312.